A KEGG organism pathway
Organism: Podospora pseudocomata (Eukaryotes > Fungi > Ascomycetes > Sordariomycetes)
The steps and any description are KEGG's general ones. This genome's genes are matched to them by orthology.

Reaction sequence 1
(1) Acetyl-[acyl-carrier protein] + Malonyl-[acyl-carrier protein] => Acetoacetyl-[acp]. Acetyl-[acyl-carrier protein] + Malonyl-[acyl-carrier protein] <=> Acetoacetyl-[acp] + CO2 + Acyl-carrier protein (R04355, EC 2.3.1.179, 2.3.1.86). Catalysed by fatty acid synthase subunit alpha, fungi type: FAS1_2 (87906655), QC762_207310 (87907548); 3-oxoacyl-[acyl-carrier-protein] synthase II: CEM1 (87913703).
(2) Acetoacetyl-[acp] => (3R)-3-Hydroxybutanoyl-[acyl-carrier protein]. (3R)-3-Hydroxybutanoyl-[acyl-carrier protein] + NADP+ <=> Acetoacetyl-[acp] + NADPH + H+ (R04533, EC 1.1.1.100, 2.3.1.86). Catalysed by 3-oxoacyl-[acyl-carrier protein] reductase: QC762_0003110 (87902260), QC762_301620 (87908370), ARP2_2 (87911493); fatty acid synthase subunit alpha, fungi type: FAS1_2, QC762_207310.
(3) (3R)-3-Hydroxybutanoyl-[acyl-carrier protein] => But-2-enoyl-[acyl-carrier protein]. (3R)-3-Hydroxybutanoyl-[acyl-carrier protein] <=> But-2-enoyl-[acyl-carrier protein] + H2O (R04428, EC 2.3.1.86). Catalysed by fatty acid synthase subunit beta, fungi type: FAS1_1 (87906653), QC762_207300 (87907547).
(4) But-2-enoyl-[acyl-carrier protein] => Butyryl-[acp]. Butyryl-[acp] + NADP+ <=> But-2-enoyl-[acyl-carrier protein] + NADPH + H+ (R04430, EC 2.3.1.86, 1.3.1.-). Catalysed by fatty acid synthase subunit beta, fungi type: FAS1_1, QC762_207300; mitochondrial enoyl-[acyl-carrier protein] reductase / trans-2-enoyl-CoA reductase: ETR1 (87906346).
(5) Butyryl-[acp] + Malonyl-[acyl-carrier protein] => 3-Oxohexanoyl-[acp]. Butyryl-[acp] + Malonyl-[acyl-carrier protein] <=> 3-Oxohexanoyl-[acp] + CO2 + Acyl-carrier protein (R04952, EC 2.3.1.179, 2.3.1.86). Catalysed by fatty acid synthase subunit alpha, fungi type: FAS1_2, QC762_207310; 3-oxoacyl-[acyl-carrier-protein] synthase II: CEM1.
(6) 3-Oxohexanoyl-[acp] => (3R)-3-Hydroxyhexanoyl-[acyl-carrier protein]. (3R)-3-Hydroxyhexanoyl-[acyl-carrier protein] + NADP+ <=> 3-Oxohexanoyl-[acp] + NADPH + H+ (R04953, EC 1.1.1.100, 2.3.1.86). Catalysed by 3-oxoacyl-[acyl-carrier protein] reductase: QC762_0003110, QC762_301620, ARP2_2; fatty acid synthase subunit alpha, fungi type: FAS1_2, QC762_207310.
(7) (3R)-3-Hydroxyhexanoyl-[acyl-carrier protein] => trans-Hex-2-enoyl-[acp]. (3R)-3-Hydroxyhexanoyl-[acyl-carrier protein] <=> trans-Hex-2-enoyl-[acp] + H2O (R04954, EC 2.3.1.86). Catalysed by fatty acid synthase subunit beta, fungi type: FAS1_1, QC762_207300.
(8) trans-Hex-2-enoyl-[acp] => Hexanoyl-[acp]. Hexanoyl-[acp] + NADP+ <=> trans-Hex-2-enoyl-[acp] + NADPH + H+ (R04956, EC 2.3.1.86, 1.3.1.-). Catalysed by fatty acid synthase subunit beta, fungi type: FAS1_1, QC762_207300; mitochondrial enoyl-[acyl-carrier protein] reductase / trans-2-enoyl-CoA reductase: ETR1.
(9) Hexanoyl-[acp] + Malonyl-[acyl-carrier protein] => 3-Oxooctanoyl-[acp]. Hexanoyl-[acp] + Malonyl-[acyl-carrier protein] <=> 3-Oxooctanoyl-[acp] + CO2 + Acyl-carrier protein (R04957, EC 2.3.1.179, 2.3.1.86). Catalysed by fatty acid synthase subunit alpha, fungi type: FAS1_2, QC762_207310; 3-oxoacyl-[acyl-carrier-protein] synthase II: CEM1.
(10) 3-Oxooctanoyl-[acp] => (3R)-3-Hydroxyoctanoyl-[acyl-carrier protein]. (3R)-3-Hydroxyoctanoyl-[acyl-carrier protein] + NADP+ <=> 3-Oxooctanoyl-[acp] + NADPH + H+ (R04536, EC 1.1.1.100, 2.3.1.86). Catalysed by 3-oxoacyl-[acyl-carrier protein] reductase: QC762_0003110, QC762_301620, ARP2_2; fatty acid synthase subunit alpha, fungi type: FAS1_2, QC762_207310.
(11) (3R)-3-Hydroxyoctanoyl-[acyl-carrier protein] => trans-Oct-2-enoyl-[acp]. (3R)-3-Hydroxyoctanoyl-[acyl-carrier protein] <=> trans-Oct-2-enoyl-[acp] + H2O (R04537, EC 2.3.1.86). Catalysed by fatty acid synthase subunit beta, fungi type: FAS1_1, QC762_207300.
(12) trans-Oct-2-enoyl-[acp] => Octanoyl-[acp]. Octanoyl-[acp] + NADP+ <=> trans-Oct-2-enoyl-[acp] + NADPH + H+ (R04959, EC 2.3.1.86, 1.3.1.-). Catalysed by fatty acid synthase subunit beta, fungi type: FAS1_1, QC762_207300; mitochondrial enoyl-[acyl-carrier protein] reductase / trans-2-enoyl-CoA reductase: ETR1.
(13) Octanoyl-[acp] + Malonyl-[acyl-carrier protein] => 3-Oxodecanoyl-[acp]. Octanoyl-[acp] + Malonyl-[acyl-carrier protein] <=> 3-Oxodecanoyl-[acp] + CO2 + Acyl-carrier protein (R04960, EC 2.3.1.179, 2.3.1.86). Catalysed by fatty acid synthase subunit alpha, fungi type: FAS1_2, QC762_207310; 3-oxoacyl-[acyl-carrier-protein] synthase II: CEM1.
(14) 3-Oxodecanoyl-[acp] => (3R)-3-Hydroxydecanoyl-[acyl-carrier protein]. (3R)-3-Hydroxydecanoyl-[acyl-carrier protein] + NADP+ <=> 3-Oxodecanoyl-[acp] + NADPH (R04534, EC 1.1.1.100, 2.3.1.86). Catalysed by 3-oxoacyl-[acyl-carrier protein] reductase: QC762_0003110, QC762_301620, ARP2_2; fatty acid synthase subunit alpha, fungi type: FAS1_2, QC762_207310.
(15) (3R)-3-Hydroxydecanoyl-[acyl-carrier protein] => trans-Dec-2-enoyl-[acp]. (3R)-3-Hydroxydecanoyl-[acyl-carrier protein] <=> trans-Dec-2-enoyl-[acp] + H2O (R04535, EC 2.3.1.86). Catalysed by fatty acid synthase subunit beta, fungi type: FAS1_1, QC762_207300.
(16) trans-Dec-2-enoyl-[acp] => Decanoyl-[acp]. Decanoyl-[acp] + NADP+ <=> trans-Dec-2-enoyl-[acp] + NADPH + H+ (R04962, EC 2.3.1.86, 1.3.1.-). Catalysed by fatty acid synthase subunit beta, fungi type: FAS1_1, QC762_207300; mitochondrial enoyl-[acyl-carrier protein] reductase / trans-2-enoyl-CoA reductase: ETR1.
(17) Decanoyl-[acp] + Malonyl-[acyl-carrier protein] => 3-Oxododecanoyl-[acp]. Decanoyl-[acp] + Malonyl-[acyl-carrier protein] <=> 3-Oxododecanoyl-[acp] + CO2 + Acyl-carrier protein (R04963, EC 2.3.1.179, 2.3.1.86). Catalysed by fatty acid synthase subunit alpha, fungi type: FAS1_2, QC762_207310; 3-oxoacyl-[acyl-carrier-protein] synthase II: CEM1.
(18) 3-Oxododecanoyl-[acp] => (3R)-3-Hydroxydodecanoyl-[acyl-carrier protein]. (3R)-3-Hydroxydodecanoyl-[acyl-carrier protein] + NADP+ <=> 3-Oxododecanoyl-[acp] + NADPH + H+ (R04964, EC 1.1.1.100, 2.3.1.86). Catalysed by 3-oxoacyl-[acyl-carrier protein] reductase: QC762_0003110, QC762_301620, ARP2_2; fatty acid synthase subunit alpha, fungi type: FAS1_2, QC762_207310.
(19) (3R)-3-Hydroxydodecanoyl-[acyl-carrier protein] => trans-Dodec-2-enoyl-[acp]. (3R)-3-Hydroxydodecanoyl-[acyl-carrier protein] <=> trans-Dodec-2-enoyl-[acp] + H2O (R04965, EC 2.3.1.86). Catalysed by fatty acid synthase subunit beta, fungi type: FAS1_1, QC762_207300.
(20) trans-Dodec-2-enoyl-[acp] => Dodecanoyl-[acyl-carrier protein]. Dodecanoyl-[acyl-carrier protein] + NADP+ <=> trans-Dodec-2-enoyl-[acp] + NADPH + H+ (R04725, EC 2.3.1.86, 1.3.1.-). Catalysed by fatty acid synthase subunit beta, fungi type: FAS1_1, QC762_207300; mitochondrial enoyl-[acyl-carrier protein] reductase / trans-2-enoyl-CoA reductase: ETR1.
(21) Dodecanoyl-[acyl-carrier protein] + Malonyl-[acyl-carrier protein] => 3-Oxotetradecanoyl-[acp]. Dodecanoyl-[acyl-carrier protein] + Malonyl-[acyl-carrier protein] <=> 3-Oxotetradecanoyl-[acp] + CO2 + Acyl-carrier protein (R04726, EC 2.3.1.179, 2.3.1.86). Catalysed by fatty acid synthase subunit alpha, fungi type: FAS1_2, QC762_207310; 3-oxoacyl-[acyl-carrier-protein] synthase II: CEM1.
(22) 3-Oxotetradecanoyl-[acp] => (3R)-3-Hydroxytetradecanoyl-[acyl-carrier protein]. (3R)-3-Hydroxytetradecanoyl-[acyl-carrier protein] + NADP+ <=> 3-Oxotetradecanoyl-[acp] + NADPH + H+ (R04566, EC 1.1.1.100, 2.3.1.86). Catalysed by 3-oxoacyl-[acyl-carrier protein] reductase: QC762_0003110, QC762_301620, ARP2_2; fatty acid synthase subunit alpha, fungi type: FAS1_2, QC762_207310.
(23) (3R)-3-Hydroxytetradecanoyl-[acyl-carrier protein] => trans-Tetradec-2-enoyl-[acp]. (3R)-3-Hydroxytetradecanoyl-[acyl-carrier protein] <=> trans-Tetradec-2-enoyl-[acp] + H2O (R04568, EC 2.3.1.86). Catalysed by fatty acid synthase subunit beta, fungi type: FAS1_1, QC762_207300.
(24) trans-Tetradec-2-enoyl-[acp] => Tetradecanoyl-[acp]. Tetradecanoyl-[acp] + NADP+ <=> trans-Tetradec-2-enoyl-[acp] + NADPH + H+ (R04967, EC 2.3.1.86, 1.3.1.-). Catalysed by fatty acid synthase subunit beta, fungi type: FAS1_1, QC762_207300; mitochondrial enoyl-[acyl-carrier protein] reductase / trans-2-enoyl-CoA reductase: ETR1.
(25) Tetradecanoyl-[acp] + Malonyl-[acyl-carrier protein] => 3-Oxohexadecanoyl-[acp]. Tetradecanoyl-[acp] + Malonyl-[acyl-carrier protein] <=> 3-Oxohexadecanoyl-[acp] + CO2 + Acyl-carrier protein (R04968, EC 2.3.1.179, 2.3.1.86). Catalysed by fatty acid synthase subunit alpha, fungi type: FAS1_2, QC762_207310; 3-oxoacyl-[acyl-carrier-protein] synthase II: CEM1.
(26) 3-Oxohexadecanoyl-[acp] => (3R)-3-Hydroxypalmitoyl-[acyl-carrier protein]. (3R)-3-Hydroxypalmitoyl-[acyl-carrier protein] + NADP+ <=> 3-Oxohexadecanoyl-[acp] + NADPH + H+ (R04543, EC 1.1.1.100, 2.3.1.86). Catalysed by 3-oxoacyl-[acyl-carrier protein] reductase: QC762_0003110, QC762_301620, ARP2_2; fatty acid synthase subunit alpha, fungi type: FAS1_2, QC762_207310.
(27) (3R)-3-Hydroxypalmitoyl-[acyl-carrier protein] => trans-Hexadec-2-enoyl-[acp]. (3R)-3-Hydroxypalmitoyl-[acyl-carrier protein] <=> trans-Hexadec-2-enoyl-[acp] + H2O (R04544, EC 2.3.1.86). Catalysed by fatty acid synthase subunit beta, fungi type: FAS1_1, QC762_207300.
(28) trans-Hexadec-2-enoyl-[acp] => Hexadecanoyl-[acp]. Hexadecanoyl-[acp] + NADP+ <=> trans-Hexadec-2-enoyl-[acp] + NADPH + H+ (R04970, EC 2.3.1.86, 1.3.1.-). Catalysed by fatty acid synthase subunit beta, fungi type: FAS1_1, QC762_207300; mitochondrial enoyl-[acyl-carrier protein] reductase / trans-2-enoyl-CoA reductase: ETR1.

Reaction sequence 2
(1) Acetyl-CoA => Malonyl-CoA. ATP + Acetyl-CoA + HCO3- <=> ADP + Orthophosphate + Malonyl-CoA (R00742, EC 6.4.1.2). Catalysed by acetyl-CoA carboxylase / biotin carboxylase 1: ACC1 (87913138).
(2) Malonyl-CoA => Malonyl-[acyl-carrier protein]. Malonyl-CoA + Acyl-carrier protein <=> CoA + Malonyl-[acyl-carrier protein] (R01626, EC 2.3.1.39, 2.3.1.86). Catalysed by [acyl-carrier-protein] S-malonyltransferase: MCT1 (87909620); fatty acid synthase subunit beta, fungi type: FAS1_1, QC762_207300.
(3) From the substrate of step 1: Acetyl-CoA => Acetyl-[acyl-carrier protein]. Acetyl-CoA + Acyl-carrier protein <=> CoA + Acetyl-[acyl-carrier protein] (R01624, EC 2.3.1.86). Catalysed by fatty acid synthase subunit beta, fungi type: FAS1_1, QC762_207300.
(4) Acetyl-[acyl-carrier protein] + Malonyl-[acyl-carrier protein] => Acetoacetyl-[acp]. Reaction R04355 (FAS1_2, QC762_207310, CEM1), as in step 1 of reaction sequence 1.

Reaction sequence 3 (genes listed for only part of it)
(1) Palmitoyl-CoA => trans-Hexadec-2-enoyl-CoA. Palmitoyl-CoA + FAD <=> trans-Hexadec-2-enoyl-CoA + FADH2 (R01279, EC 1.3.8.7). Catalysed by acyl-CoA dehydrogenase: QC762_116230 (87905942), QC762_210530 (87907859).
(2) trans-Hexadec-2-enoyl-CoA <=> (S)-3-Hydroxyhexadecanoyl-CoA. (S)-3-Hydroxyhexadecanoyl-CoA <=> trans-Hexadec-2-enoyl-CoA + H2O (R04738, EC 4.2.1.17). Catalysed by enoyl-CoA hydratase: QC762_600075 (87911609), QC762_710210 (87913774).
(3) (S)-3-Hydroxyhexadecanoyl-CoA <=> 3-Oxopalmitoyl-CoA. Reaction R04737. No gene is listed for this step.
(4) 3-Oxopalmitoyl-CoA <=> Tetradecanoyl-CoA + Acetyl-CoA. Tetradecanoyl-CoA + Acetyl-CoA <=> CoA + 3-Oxopalmitoyl-CoA (R03991, EC 2.3.1.16). Catalysed by acetyl-CoA acyltransferase 1: QC762_0065760 (87903339), POT1 (87903352), QC762_300540 (87908276).
(5) Tetradecanoyl-CoA => trans-Tetradec-2-enoyl-CoA. Tetradecanoyl-CoA + FAD <=> trans-Tetradec-2-enoyl-CoA + FADH2 (R03990, EC 1.3.8.7). Catalysed by acyl-CoA dehydrogenase: QC762_116230, QC762_210530.
(6) trans-Tetradec-2-enoyl-CoA <=> (S)-3-Hydroxytetradecanoyl-CoA. (S)-3-Hydroxytetradecanoyl-CoA <=> trans-Tetradec-2-enoyl-CoA + H2O (R04740, EC 4.2.1.17). Catalysed by enoyl-CoA hydratase: QC762_600075, QC762_710210.
(7) (S)-3-Hydroxytetradecanoyl-CoA <=> 3-Oxotetradecanoyl-CoA. Reaction R04739. No gene is listed for this step.
(8) 3-Oxotetradecanoyl-CoA <=> Lauroyl-CoA + Acetyl-CoA. Lauroyl-CoA + Acetyl-CoA <=> CoA + 3-Oxotetradecanoyl-CoA (R03858, EC 2.3.1.16). Catalysed by acetyl-CoA acyltransferase 1: QC762_0065760, POT1, QC762_300540.
(9) Lauroyl-CoA => 2-trans-Dodecenoyl-CoA. Lauroyl-CoA + FAD <=> 2-trans-Dodecenoyl-CoA + FADH2 (R03857, EC 1.3.8.7). Catalysed by acyl-CoA dehydrogenase: QC762_116230, QC762_210530.
(10) 2-trans-Dodecenoyl-CoA <=> (S)-3-Hydroxydodecanoyl-CoA. (S)-3-Hydroxydodecanoyl-CoA <=> 2-trans-Dodecenoyl-CoA + H2O (R04170, EC 4.2.1.17). Catalysed by enoyl-CoA hydratase: QC762_600075, QC762_710210.
(11) (S)-3-Hydroxydodecanoyl-CoA <=> 3-Oxododecanoyl-CoA. Reaction R04741. No gene is listed for this step.
(12) 3-Oxododecanoyl-CoA <=> Decanoyl-CoA + Acetyl-CoA. Decanoyl-CoA + Acetyl-CoA <=> CoA + 3-Oxododecanoyl-CoA (R04742, EC 2.3.1.16). Catalysed by acetyl-CoA acyltransferase 1: QC762_0065760, POT1, QC762_300540.
(13) Decanoyl-CoA => trans-Dec-2-enoyl-CoA. Decanoyl-CoA + FAD <=> trans-Dec-2-enoyl-CoA + FADH2 (R04754, EC 1.3.8.7). Catalysed by acyl-CoA dehydrogenase: QC762_116230, QC762_210530.
(14) trans-Dec-2-enoyl-CoA <=> (S)-Hydroxydecanoyl-CoA. (S)-Hydroxydecanoyl-CoA <=> trans-Dec-2-enoyl-CoA + H2O (R04744, EC 4.2.1.17). Catalysed by enoyl-CoA hydratase: QC762_600075, QC762_710210.
(15) (S)-Hydroxydecanoyl-CoA <=> 3-Oxodecanoyl-CoA. Reaction R04743. No gene is listed for this step.
(16) 3-Oxodecanoyl-CoA <=> Octanoyl-CoA + Acetyl-CoA. Octanoyl-CoA + Acetyl-CoA <=> CoA + 3-Oxodecanoyl-CoA (R03778, EC 2.3.1.16). Catalysed by acetyl-CoA acyltransferase 1: QC762_0065760, POT1, QC762_300540.
(17) Octanoyl-CoA => trans-Oct-2-enoyl-CoA. Octanoyl-CoA + FAD <=> trans-Oct-2-enoyl-CoA + FADH2 (R03777, EC 1.3.8.7). Catalysed by acyl-CoA dehydrogenase: QC762_116230, QC762_210530.
(18) trans-Oct-2-enoyl-CoA <=> (S)-3-Hydroxyoctanoyl-CoA. (S)-3-Hydroxyoctanoyl-CoA <=> trans-Oct-2-enoyl-CoA + H2O (R04746, EC 4.2.1.17). Catalysed by enoyl-CoA hydratase: QC762_600075, QC762_710210.
(19) (S)-3-Hydroxyoctanoyl-CoA <=> 3-Oxooctanoyl-CoA. Reaction R04745. No gene is listed for this step.
(20) 3-Oxooctanoyl-CoA <=> Hexanoyl-CoA + Acetyl-CoA. Hexanoyl-CoA + Acetyl-CoA <=> CoA + 3-Oxooctanoyl-CoA (R04747, EC 2.3.1.16). Catalysed by acetyl-CoA acyltransferase 1: QC762_0065760, POT1, QC762_300540.
(21) Hexanoyl-CoA => trans-Hex-2-enoyl-CoA. Hexanoyl-CoA + FAD <=> trans-Hex-2-enoyl-CoA + FADH2 (R04751, EC 1.3.8.5, 1.3.8.7). Catalysed by acyl-CoA dehydrogenase: QC762_116230, QC762_210530; short-chain 2-methylacyl-CoA dehydrogenase: QC762_608420 (87912425).
(22) trans-Hex-2-enoyl-CoA <=> (S)-Hydroxyhexanoyl-CoA. (S)-Hydroxyhexanoyl-CoA <=> trans-Hex-2-enoyl-CoA + H2O (R04749, EC 4.2.1.17). Catalysed by enoyl-CoA hydratase: QC762_600075, QC762_710210.
(23) (S)-Hydroxyhexanoyl-CoA <=> 3-Oxohexanoyl-CoA. Reaction R04748. No gene is listed for this step.
(24) 3-Oxohexanoyl-CoA <=> Butanoyl-CoA + Acetyl-CoA. Acetyl-CoA + Butanoyl-CoA <=> CoA + 3-Oxohexanoyl-CoA (R01177, EC 2.3.1.16, 2.3.1.9). Catalysed by acetyl-CoA C-acetyltransferase: ERG10 (87905227), QC762_601590 (87911765); acetyl-CoA acyltransferase 1: QC762_0065760, POT1, QC762_300540.
(25) Butanoyl-CoA <=> Crotonoyl-CoA. Butanoyl-CoA + FAD <=> FADH2 + Crotonoyl-CoA (R01175, EC 1.3.8.7). Catalysed by acyl-CoA dehydrogenase: QC762_116230, QC762_210530; short-chain 2-methylacyl-CoA dehydrogenase: QC762_608420.
(26) Crotonoyl-CoA <=> (S)-3-Hydroxybutanoyl-CoA. (S)-3-Hydroxybutanoyl-CoA <=> Crotonoyl-CoA + H2O (R03026, EC 4.2.1.17). Catalysed by enoyl-CoA hydratase: QC762_600075, QC762_710210.
(27) (S)-3-Hydroxybutanoyl-CoA <=> Acetoacetyl-CoA. Reaction R01975. No gene is listed for this step.
(28) Acetoacetyl-CoA <=> Acetyl-CoA. 2 Acetyl-CoA <=> CoA + Acetoacetyl-CoA (R00238, EC 2.3.1.16, 2.3.1.9). Catalysed by acetyl-CoA C-acetyltransferase: ERG10, QC762_601590; acetyl-CoA acyltransferase 1: QC762_0065760, POT1, QC762_300540.

Further reactions
* trans-Hex-2-enoyl-CoA => Hexanoyl-CoA. trans-Hex-2-enoyl-CoA + NADPH + H+ <=> Hexanoyl-CoA + NADP+ (R06985, EC 1.3.1.38). Catalysed by mitochondrial enoyl-[acyl-carrier protein] reductase / trans-2-enoyl-CoA reductase: ETR1.
* trans-Oct-2-enoyl-CoA => Octanoyl-CoA. Octanoyl-CoA + NADP+ <=> trans-Oct-2-enoyl-CoA + NADPH + H+ (R03776, EC 1.3.1.38). Catalysed by mitochondrial enoyl-[acyl-carrier protein] reductase / trans-2-enoyl-CoA reductase: ETR1.
* trans-Dec-2-enoyl-CoA => Decanoyl-CoA. Decanoyl-CoA + NADP+ <=> trans-Dec-2-enoyl-CoA + NADPH + H+ (R04753, EC 1.3.1.38). Catalysed by mitochondrial enoyl-[acyl-carrier protein] reductase / trans-2-enoyl-CoA reductase: ETR1.
* 2-trans-Dodecenoyl-CoA => Lauroyl-CoA. Lauroyl-CoA + NADP+ <=> 2-trans-Dodecenoyl-CoA + NADPH + H+ (R03856, EC 1.3.1.38). Catalysed by mitochondrial enoyl-[acyl-carrier protein] reductase / trans-2-enoyl-CoA reductase: ETR1.
* trans-Tetradec-2-enoyl-CoA => Tetradecanoyl-CoA. Tetradecanoyl-CoA + NADP+ <=> trans-Tetradec-2-enoyl-CoA + NADPH + H+ (R03989, EC 1.3.1.38). Catalysed by mitochondrial enoyl-[acyl-carrier protein] reductase / trans-2-enoyl-CoA reductase: ETR1.
* trans-Hexadec-2-enoyl-CoA => Palmitoyl-CoA. Palmitoyl-CoA + NADP+ <=> trans-Hexadec-2-enoyl-CoA + NADPH + H+ (R01278, EC 1.3.1.38). Catalysed by mitochondrial enoyl-[acyl-carrier protein] reductase / trans-2-enoyl-CoA reductase: ETR1.
* (6Z,9Z,12Z,15Z,18Z,21Z)-3-Oxotetracosahexaenoyl-CoA => (4Z,7Z,10Z,13Z,16Z,19Z)-Docosahexaenoyl-CoA. (4Z,7Z,10Z,13Z,16Z,19Z)-Docosahexaenoyl-CoA + Acetyl-CoA <=> CoA + (6Z,9Z,12Z,15Z,18Z,21Z)-3-Oxotetracosahexaenoyl-CoA (R07937, EC 2.3.1.16, 2.3.1.176). Catalysed by acetyl-CoA acyltransferase 1: QC762_0065760, POT1, QC762_300540; sterol carrier protein 2: QC762_306260 (87908826).
* (6Z,9Z,12Z,15Z,18Z)-3-Oxotetracosapentaenoyl-CoA => (4Z,7Z,10Z,13Z,16Z)-Docosapentaenoyl-CoA. (4Z,7Z,10Z,13Z,16Z)-Docosapentaenoyl-CoA + Acetyl-CoA <=> CoA + (6Z,9Z,12Z,15Z,18Z)-3-Oxotetracosapentaenoyl-CoA (R07953, EC 2.3.1.16, 2.3.1.176). Catalysed by acetyl-CoA acyltransferase 1: QC762_0065760, POT1, QC762_300540; sterol carrier protein 2: QC762_306260.
* Hexadecanoic acid => Palmitoyl-CoA. ATP + Hexadecanoic acid + CoA <=> AMP + Palmitoyl-CoA + Diphosphate (R01280, EC 6.2.1.3). Catalysed by long-chain-fatty-acid---CoA ligase: FAA4_1 (87908544), FAA2 (87908894), FAA4_2 (87910012).
* Hexadecanoyl-[acp] => 3-Oxostearoyl-[acp]. Hexadecanoyl-[acp] + Malonyl-[acyl-carrier protein] <=> 3-Oxostearoyl-[acp] + Acyl-carrier protein + CO2 (R07762, EC 2.3.1.179, 2.3.1.199). Catalysed by 3-oxoacyl-[acyl-carrier-protein] synthase II: CEM1; fatty acid elongase 3: ELO2 (87907957).
* 3-Oxostearoyl-[acp] => (3R)-3-Hydroxyoctadecanoyl-[acyl-carrier protein]. 3-Oxostearoyl-[acp] + NADPH + H+ <=> (3R)-3-Hydroxyoctadecanoyl-[acyl-carrier protein] + NADP+ (R07763, EC 1.1.1.100). Catalysed by 3-oxoacyl-[acyl-carrier protein] reductase: QC762_0003110, QC762_301620, ARP2_2.
* Hexadecanoyl-[acp] => Palmitoyl-CoA. Hexadecanoyl-[acp] + CoA <=> Palmitoyl-CoA + Acyl-carrier protein (R10700, EC 2.3.1.86). Catalysed by fatty acid synthase subunit beta, fungi type: FAS1_1, QC762_207300.
* Palmitoyl-CoA => Hexadecanoic acid. Palmitoyl-CoA + H2O <=> CoA + Hexadecanoic acid (R01274, EC 3.1.2.22). Catalysed by palmitoyl-protein thioesterase: QC762_000050 (87902217).
* Palmitoyl-CoA => 3-Oxostearoyl-CoA. Malonyl-CoA + Palmitoyl-CoA <=> 3-Oxostearoyl-CoA + CoA + CO2 (R07758, EC 2.3.1.199). Catalysed by fatty acid elongase 3: ELO2.
* 3-Oxostearoyl-CoA => 3-Hydroxyoctadecanoyl-CoA. 3-Oxostearoyl-CoA + NADPH + H+ <=> 3-Hydroxyoctadecanoyl-CoA + NADP+ (R07759, EC 1.1.1.330). Catalysed by 17beta-estradiol 17-dehydrogenase / very-long-chain 3-oxoacyl-CoA reductase: QC762_606580 (87912252).
* 3-Hydroxyoctadecanoyl-CoA => (2E)-Octadecenoyl-CoA. 3-Hydroxyoctadecanoyl-CoA <=> (2E)-Octadecenoyl-CoA + H2O (R07760, EC 4.2.1.134). Catalysed by very-long-chain (3R)-3-hydroxyacyl-CoA dehydratase: QC762_707470 (87913496).
* (2E)-Octadecenoyl-CoA => Stearoyl-CoA. (2E)-Octadecenoyl-CoA + NADPH + H+ <=> Stearoyl-CoA + NADP+ (R07761, EC 1.3.1.93). Catalysed by very-long-chain enoyl-CoA reductase: TSC13 (87908787).
* Links Stearoyl-CoA and Oleoyl-CoA. Stearoyl-CoA + 2 Ferrocytochrome b5 + Oxygen + 2 H+ <=> Oleoyl-CoA + 2 Ferricytochrome b5 + 2 H2O (R02222, EC 1.14.19.1). Catalysed by stearoyl-CoA desaturase (Delta-9 desaturase): OLE1_1 (87908622), OLE1_2 (87909042).
* Links Oleoyl-CoA and Linoleoyl-CoA. Oleoyl-CoA + 2 Ferrocytochrome b5 + Oxygen + 2 H+ <=> Linoleoyl-CoA + 2 Ferricytochrome b5 + 2 H2O (R11043, EC 1.14.19.6). Catalysed by omega-6 fatty acid desaturase / acyl-lipid omega-6 desaturase (Delta-12 desaturase): FAH12 (87910766).
* Linoleoyl-CoA => (9Z,12Z,15Z)-Octadecatrienoyl-CoA. Linoleoyl-CoA + 2 Ferrocytochrome b5 + Oxygen + 2 H+ <=> (9Z,12Z,15Z)-Octadecatrienoyl-CoA + 2 Ferricytochrome b5 + 2 H2O (R12205, EC 1.14.19.-). Catalysed by bifunctional Delta-12/omega-3 fatty acid desaturase: QC762_701450 (87912914).
* Malonate => Malonyl-CoA. ATP + Malonate + CoA <=> AMP + Diphosphate + Malonyl-CoA (R12300, EC 6.2.1.76, 6.2.1.-). Catalysed by malonyl-CoA/methylmalonyl-CoA synthetase: QC762_102690 (87904564).

This pathway is Fatty acid metabolism - Podospora pseudocomata.
KEGG pathway ppsd01212
Class: Pathway map

Modules complete in this genome
* beta-Oxidation, acyl-CoA synthesis (M00086)
* Fatty acid elongation in endoplasmic reticulum (M00415)
* Fatty acid biosynthesis, initiation (M00082)
* Fatty acid biosynthesis, elongation (M00083)
